AGORA2 Streptococcus oralis Uo5: Valine, leucine, and isoleucine metabolism
Organism: Streptococcus oralis Uo5
23 reactions and 13 genes.

1. dihydroxy-acid dehydratase (2,3-dihydroxy-3-methylbutanoate), EC 4.2.1.9
   (R)-2,3-Dihydroxy-3-methylbutanoate => 3-methyl-2-oxobutanoate + Water  (cytosol)
   Genes: 927666.3.96.peg

2. 3-methyl-2-oxobutanoate synthase, EC 2.3.3.13, 4.1.3.12
   3-Carboxy-3-hydroxy-4-methylpentanoate + Coenzyme A + proton <=> 3-methyl-2-oxobutanoate + Acetyl-CoA + Water  (cytosol)
   Genes: 927666.3.784.peg

3. Valine Transaminase, EC 2.6.1.42, 2.6.1.6
   2-Oxoglutarate + L-valine <=> 3-methyl-2-oxobutanoate + L-glutamate  (cytosol)
   Genes: 927666.3.743_18.peg

4. Isoleucine Transaminase, EC 2.6.1.42
   2-Oxoglutarate + L-isoleucine <=> 3-methyl-2-oxopentanoate + L-glutamate  (cytosol)
   Genes: 927666.3.743_18.peg

5. 2-oxoisovalerate dehydrogenase (acylating; 3-methyl-2-oxopentanoate), EC 1.2.1.25
   3-methyl-2-oxopentanoate + Coenzyme A + Nicotinamide adenine dinucleotide => 2-methylbutanoyl-CoA(4-) + Carbon dioxide + Nicotinamide adenine dinucleotide - reduced  (cytosol)

6. Leucine Transaminase, EC 2.6.1.42, 2.6.1.6, 2.6.1.67
   2-Oxoglutarate + L-leucine <=> 4-methyl-2-oxopentanoate + L-glutamate  (cytosol)
   Genes: 927666.3.743_18.peg

7. 2-oxoisovalerate dehydrogenase (acylating; 4-methyl-2-oxopentaoate), EC 1.2.1.25
   4-methyl-2-oxopentanoate + Coenzyme A + Nicotinamide adenine dinucleotide <=> Carbon dioxide + Isovaleryl-CoA + Nicotinamide adenine dinucleotide - reduced  (cytosol)

8. (2R,3S)-3-methylmalate:NAD+ oxidoreductase
   D-erythro-3-Methylmalate + Nicotinamide adenine dinucleotide => 2-Oxobutanoate + Carbon dioxide + Nicotinamide adenine dinucleotide - reduced  (cytosol)
   Genes: 927666.3.785.peg

9. (S)-2-Aceto-2-hydroxybutanoate pyruvate-lyase (carboxylating), EC 2.2.1.6
   2-Oxobutanoate + Hydroxy ethyl Thiamin diphosphate <=> (S)-2-Aceto-2-hydroxybutanoate + Thiamine diphosphate  (cytosol)
   Genes: 927666.3.1560_7.peg or 927666.3.1561_6.peg

10. (S)-2-Aceto-2-hydroxybutanoate isomerase, EC 1.1.1.86, 5.4.99.3
   (S)-2-Aceto-2-hydroxybutanoate <=> (R)-3-Hydroxy-3-methyl-2-oxopentanoate  (cytosol)
   Genes: g.3717.peg.583 or g.3717.peg.583

11. (R)-2,3-Dihydroxy-3-methylpentanoate:NADP+ oxidoreductase, EC 1.1.1.86
   (R)-2,3-Dihydroxy-3-methylpentanoate + Nicotinamide adenine dinucleotide phosphate <=> (R)-3-Hydroxy-3-methyl-2-oxopentanoate + proton + Nicotinamide adenine dinucleotide phosphate - reduced  (cytosol)
   Genes: g.3717.peg.583 or g.3717.peg.583

12. ketol-acid reductoisomerase (2-Acetolactate), EC 1.1.1.86
   (S)-2-Aceto-2-hydroxybutanoate + proton + Nicotinamide adenine dinucleotide phosphate - reduced <=> (R)-2,3-Dihydroxy-3-methylpentanoate + Nicotinamide adenine dinucleotide phosphate  (cytosol)
   Genes: 927666.3.1559.peg

13. Dihydroxy-acid dehydratase (2,3-dihydroxy-3-methylpentanoate), EC 4.2.1.9
   (R)-2,3-Dihydroxy-3-methylpentanoate => 3-methyl-2-oxopentanoate + Water  (cytosol)
   Genes: 927666.3.96.peg

14. pyruvatethiamin diphosphate acetaldehydetransferase, EC 2.2.1.6
   proton + Pyruvate + Thiamine diphosphate => Carbon dioxide + Hydroxy ethyl Thiamin diphosphate  (cytosol)
   Genes: 927666.3.peg.1560 or 927666.3.peg.1561

15. 2-Acetolactate pyruvate-lyase (carboxylating), EC 2.2.1.6
   (S)-2-Acetolactate + Thiamine diphosphate <=> Hydroxy ethyl Thiamin diphosphate + Pyruvate  (cytosol)
   Genes: 927666.3.1560_7.peg or 927666.3.1561_6.peg

16. 3-isopropylmalate dehydrogenase (EC 1.1.1.85)
   3-Carboxy-2-hydroxy-4-methylpentanoate + Nicotinamide adenine dinucleotide <=> 3-Carboxy-4-methyl-2-oxopentanoate + proton + Nicotinamide adenine dinucleotide - reduced  (cytosol)
   Genes: 927666.3.785.peg

17. 2-Oxo-4-methyl-3-carboxypentanoate decarboxylation, EC 1.1.1.85
   3-Carboxy-4-methyl-2-oxopentanoate + proton => 4-methyl-2-oxopentanoate + Carbon dioxide  (cytosol)

18. 3-isopropylmalate dehydratase, EC 4.2.1.33
   3-Carboxy-2-hydroxy-4-methylpentanoate <=> 2-Isopropylmaleate + Water  (cytosol)
   Genes: 927666.3.787_15.peg or 927666.3.788_16.peg

19. 2-isopropylmalate hydratase, EC 4.2.1.33
   2-Isopropylmaleate + Water <=> 3-Carboxy-3-hydroxy-4-methylpentanoate  (cytosol)
   Genes: 927666.3.787_15.peg or 927666.3.788_16.peg

20. ketol-acid reductoisomerase (2,3-dihydroxy-3-methylbutanoate), EC 1.1.1.86
   (R)-2,3-Dihydroxy-3-methylbutanoate + Nicotinamide adenine dinucleotide phosphate <=> (S)-2-Acetolactate + proton + Nicotinamide adenine dinucleotide phosphate - reduced  (cytosol)
   Genes: 927666.3.1559.peg

21. (S)-2-Acetolactate isomerase, EC 5.4.99.3, 1.1.1.86
   (S)-2-Acetolactate <=> 2-Oxo-3-hydroxyisovalerate  (cytosol)
   Genes: 927666.3.1559.peg

22. ketol-acid reductoisomerase (2,3-dihydroxy-3-methylbutanoate), EC 1.1.1.86
   (R)-2,3-Dihydroxy-3-methylbutanoate + Nicotinamide adenine dinucleotide phosphate <=> 2-Oxo-3-hydroxyisovalerate + proton + Nicotinamide adenine dinucleotide phosphate - reduced  (cytosol)
   Genes: 927666.3.1559.peg

23. 2-Methylacetyl-CoA thiolase, EC 2.3.1.16
   2-methylacetoacetyl-CoA(4-) + Coenzyme A => Acetyl-CoA + Propanoyl-CoA  (cytosol)
   Genes: g.3717.peg.203